AGORA2 Staphylococcus aureus subsp aureus VRS1: Pentose phosphate pathway
Organism: Staphylococcus aureus subsp aureus VRS1
20 reactions and 21 genes.

- ATP + 2-deoxy-D-ribose -> 2-deoxy-D-ribose 5-phosphate(2-) + ADP + H+ in the cytosol. Deoxyribokinase (EC 2.7.1.15), encoded by MQA_RS06700.
- 2-deoxy-D-ribose 5-phosphate(2-) <-> Acetaldehyde + Glyceraldehyde 3-phosphate in the cytosol. 2-Deoxy-D-ribose-5-phosphate acetaldehyde-lyase (EC 4.1.2.4), encoded by MQA_RS06045 or MQA_RS06050 or MQA_RS19620.
- Glyceraldehyde 3-phosphate + Sedoheptulose 7-phosphate <-> D-Erythrose 4-phosphate + D-Fructose 6-phosphate in the cytosol. Transaldolase (EC 2.2.1.2), encoded by 1116214.3.1680_41.peg.
- Sedoheptulose 1,7-bisphosphate <-> Dihydroxyacetone phosphate + D-Erythrose 4-phosphate in the cytosol. Sedoheptulose 1,7-bisphosphate D-glyceraldehyde-3-phosphate-lyase (EC 4.1.2.13), encoded by MQA_RS15620 or MQA_RS17980.
- D-Erythrose 4-phosphate + D-xylulose 5-phosphate(2-) <-> D-Fructose 6-phosphate + Glyceraldehyde 3-phosphate in the cytosol. Transketolase (EC 2.2.1.1), encoded by 1116214.3.1215_42.peg.
- alpha-D-Ribose 5-phosphate + D-xylulose 5-phosphate(2-) <-> Glyceraldehyde 3-phosphate + Sedoheptulose 7-phosphate in the cytosol. Transketolase (EC 2.2.1.1), encoded by 1116214.3.1215_42.peg.
- ATP + Sedoheptulose 7-phosphate -> ADP + H+ + Sedoheptulose 1,7-bisphosphate in the cytosol. ATPSedoheptulose 7-phosphate 1-phosphotransferase (EC 2.7.1.11), encoded by MQA_RS13495.
- 2-Deoxy-D-ribose 1-phosphate <-> 2-deoxy-D-ribose 5-phosphate(2-) in the cytosol. 2-Deoxy-D-Ribose 1-Phosphate 1, 5-Phosphomutase Ec:5.4.2.7, encoded by MQA_RS06055.
- D-Glucose 6-phosphate + NADP+ -> 6-phospho-D-glucono-1,5-lactone + H+ + NADPH in the cytosol. glucose 6-phosphate dehydrogenase, encoded by MQA_RS12415.
- 6-phospho-D-glucono-1,5-lactone + H2O -> 6-Phospho-D-gluconate + H+ in the cytosol. 6-Phosphogluconolactonase (EC 3.1.1.31), encoded by 1116214.3.1821_32.peg.
- 6-Phospho-D-gluconate + NADP+ -> CO2 + NADPH + D-ribulose 5-phosphate(2-) in the cytosol. Phosphogluconate Dehydrogenase (EC 1.1.1.351, 1.1.1.44), encoded by 1116214.3.1385_18.peg.
- D-ribulose 5-phosphate(2-) <-> D-xylulose 5-phosphate(2-) in the cytosol. Ribulose 5-Phosphate 3-Epimerase (EC 5.1.3.1), encoded by MQA_RS11025.
- alpha-D-Ribose 5-phosphate <-> D-ribulose 5-phosphate(2-) in the cytosol. Ribose-5-Phosphate Isomerase (EC 5.3.1.6), encoded by MQA_RS16640.
- ATP + D-gluconate -> 6-Phospho-D-gluconate + ADP + H+ in the cytosol. gluconokinase (EC 2.7.1.12), encoded by MQA_RS17480.
- alpha-D-Ribose 1-phosphate <-> alpha-D-Ribose 5-phosphate in the cytosol. Phosphopentomutase (EC 5.4.2.-, 5.4.2.2, 5.4.2.7), encoded by MQA_RS06055.
- ATP + alpha-D-Ribose 5-phosphate <-> AMP + H+ + 5-Phospho-alpha-D-ribose 1-diphosphate in the cytosol. Phosphoribosylpyrophosphate Synthetase (EC 2.7.6.1), encoded by MQA_RS07700.
- ATP + D-ribose -> ADP + H+ + alpha-D-Ribose 5-phosphate in the cytosol. Ribokinase (EC 2.7.1.15), encoded by MQA_RS06700.
- ATP + D-ribulose -> ADP + H+ + D-ribulose 5-phosphate(2-) in the cytosol. D-Ribulokinase (EC 2.7.1.47), encoded by MQA_RS07990.
- ATP + L-Ribulose -> ADP + H+ + L-Ribulose 5-phosphate in the cytosol. L-ribulokinase (L-ribulose) (EC 2.7.1.16), encoded by MQA_RS07990.
- NAD+ + xylitol <-> H+ + NADH + D-xylulose in the cytosol. Xylitol Dehydrogenase (D-Xyulose-Forming) (EC 1.1.1.9), encoded by MQA_RS06610 or MQA_RS06605 or MQA_RS06630.